One subsystem of AGORA2 Klebsiella pneumoniae JH1, a genome-scale metabolic model of Klebsiella pneumoniae JH1, version 2.01: 5 reactions and 4 genes.
Reactions are grouped by the subsystem they have in other AGORA2 strains.

1. NADH:hydroxylamine oxidoreductase
   H2O + NAD+ + Ammonium ⇌ 2 H+ + Hydroxylamine + NADH  (cytoplasm)
   Genes: WP_004183528.1 or JH1_RS0121490

2. nitric oxide dioxygenase, EC 1.14.12.17
   NADH + 2 Nitric oxide + 2 O2 → H+ + NAD+ + 2 Nitrate  (cytoplasm)
   Genes: 1037890.3.1702_88.peg

3. nitrate reductase NADH, EC 1.7.1.1
   H+ + NADH + Nitrate → H2O + NAD+ + Nitrite  (cytoplasm)
   Genes: 1037890.3.534_37.peg

4. nitrate reductase NADPH, EC 1.7.1.3
   H+ + NADPH + Nitrate → H2O + NADP+ + Nitrite  (cytoplasm)
   Genes: 1037890.3.534_37.peg

5. nitric oxide dioxygenase, EC 1.14.12.17
   NADPH + 2 Nitric oxide + 2 O2 → H+ + NADP+ + 2 Nitrate  (cytoplasm)
   Genes: 1037890.3.1702_88.peg

Subsystem: Nitrogen metabolism